A KEGG organism pathway
Organism: Bacillus sp. LM 4-2 (Prokaryotes > Bacteria > Bacilli > Bacillus)
The steps and any description are KEGG's general ones. This genome's genes are matched to them by orthology.

[Reactions]
D-Ornithine <=> 5-Amino-2-oxopentanoic acid. D-Ornithine + 2-Oxo acid <=> 5-Amino-2-oxopentanoic acid + D-Amino acid (R02459, EC 2.6.1.21). Catalysed by D-alanine transaminase: BsLM_1007.
D-Arginine <=> 5-Guanidino-2-oxopentanoate. D-Arginine + 2-Oxo acid <=> 5-Guanidino-2-oxopentanoate + D-Amino acid (R02924, EC 2.6.1.21). Catalysed by D-alanine transaminase: BsLM_1007.
L-Arginine <=> D-Arginine (R00567, EC 5.1.1.10). Catalysed by amino-acid racemase: BsLM_3449.
L-Alanine <=> D-Alanine (R00401, EC 5.1.1.1). Catalysed by alanine racemase: BsLM_0490, BsLM_1867.
D-Alanine <=> Pyruvate. D-Alanine + 2-Oxoglutarate <=> Pyruvate + D-Glutamate (R01148, EC 2.6.1.21). Catalysed by D-alanine transaminase: BsLM_1007.
D-Alanine => D-Alanyl-D-alanine. ATP + 2 D-Alanine <=> ADP + Orthophosphate + D-Alanyl-D-alanine (R01150, EC 6.3.2.4). Catalysed by D-alanine-D-alanine ligase: BsLM_0482.
D-Alanine <=> Pyruvate. D-Amino acid + Pyruvate <=> 2-Oxo acid + D-Alanine (R01344, EC 2.6.1.21). Catalysed by D-alanine transaminase: BsLM_1007.
D-Alanine => O-D-Alanyl-poly(ribitol phosphate). ATP + D-Alanine + Poly(ribitol phosphate) <=> AMP + Diphosphate + O-D-Alanyl-poly(ribitol phosphate) (R02718, EC 6.1.1.13). Catalysed by D-alanine--poly(phosphoribitol) ligase subunit 1: BsLM_3889; D-alanine--poly(phosphoribitol) ligase subunit 2: BsLM_3891.
L-Glutamine <=> D-Glutamine (R00579, EC 5.1.1.10). Catalysed by amino-acid racemase: BsLM_3449.
D-Glutamine => D-Glutamate. D-Glutamine + H2O <=> D-Glutamate + Ammonia (R01579, EC 3.5.1.2). Catalysed by glutaminase: BsLM_0249, BsLM_1578; phosphoribosylformylglycinamidine synthase subunit PurQ / glutaminase: BsLM_0678.
D-Glutamate => UDP-N-acetylmuramoyl-L-alanyl-D-glutamate. ATP + UDP-N-acetylmuramoyl-L-alanine + D-Glutamate <=> ADP + Orthophosphate + UDP-N-acetylmuramoyl-L-alanyl-D-glutamate (R02783, EC 6.3.2.9). Catalysed by UDP-N-acetylmuramoylalanine--D-glutamate ligase: BsLM_1618.
N-Acetyl-D-glutamate <=> N-Acetyl-L-glutamate (R13097, EC 5.1.1.25). Catalysed by L-Ala-D/L-Glu epimerase / N-acetyl-D-glutamate racemase: BsLM_1372.
L-Glutamate <=> D-Glutamate (R00260, EC 5.1.1.3). Catalysed by glutamate racemase: BsLM_2631, BsLM_2818.
L-Serine <=> D-Serine (R00589, EC 5.1.1.10). Catalysed by amino-acid racemase: BsLM_3449.
D-Serine <=> Pyruvate. D-Serine <=> Pyruvate + Ammonia (R00221, EC 4.3.1.18). Catalysed by D-serine dehydratase: BsLM_2330.
L-Ornithine <=> D-Ornithine (R00672, EC 5.1.1.10). Catalysed by amino-acid racemase: BsLM_3449.
D-Phenylalanine <=> Phenylpyruvate. D-Phenylalanine + 2-Oxoglutarate <=> Phenylpyruvate + D-Glutamate (R01582, EC 2.6.1.21). Catalysed by D-alanine transaminase: BsLM_1007.
L-Cysteine <=> D-Cysteine (R00903, EC 5.1.1.10). Catalysed by amino-acid racemase: BsLM_3449.
LL-2,6-Diaminoheptanedioate <=> meso-2,6-Diaminoheptanedioate (R02735, EC 5.1.1.7). Catalysed by diaminopimelate epimerase: BsLM_3212.
meso-2,6-Diaminoheptanedioate => L-Lysine. meso-2,6-Diaminoheptanedioate <=> L-Lysine + CO2 (R00451, EC 4.1.1.20). Catalysed by diaminopimelate decarboxylase: BsLM_2287.
L-Lysine <=> D-Lysine (R00460, EC 5.1.1.10). Catalysed by amino-acid racemase: BsLM_3449.
D-Lysine => 6-Amino-2-oxohexanoate. D-Lysine + 2-Oxo acid <=> 6-Amino-2-oxohexanoate + D-Amino acid (R02851, EC 2.6.1.21). Catalysed by D-alanine transaminase: BsLM_1007.

The pathway described above: D-Amino acid metabolism - Bacillus sp. LM 4-2
KEGG pathway balm00470
Class: Metabolism > Metabolism of other amino acids
